# Nitrogen cycle - Burkholderia vietnamiensis G4
KEGG pathway bvi01310
Organism: Burkholderia vietnamiensis G4 (Prokaryotes > Bacteria > Betaproteobacteria > Burkholderia)
Derived from the reference map by orthology, which does not show that the pathway is active here.
Class: Pathway map

This map is essentially the same as map00910 Nitrogen metabolism, but an emphasis here is how chemical compounds are transformed as a biogeochemical cycle and how different microorganisms are involved in specific transformation processes represented by KEGG module M numbers. They include: nitrogen fixation of converting atmospheric nitrogen to ammonia by diazotrophs, such as Rhizobium and Klebsiella, nitrification or oxidation of ammonia to nitrite and nitrate by denitrifying bacteria, such as Nitrosospira, denitrification or reduction of nitrate ultimately to molecular nitrogen by denitrifying bacteria, such as Pseudomonas, dissimilatory nitrate reduction from nitrate to ammonia by many bacteria including Enterobacteria, and annamox or anaerobic ammonium oxidation for conversion of nitrite and ammonium ion directly to molecular nitrogen by certain Planctomycetota. In the nitrogen cycle, eukaryotes are involved only in the energy-consuming assimilatory nitrate reduction. More details of organism groups responsible for each transformation step can be viewed from Taxonomy mapping.

Dissimilatory nitrate reduction, nitrate => ammonia (module M00530, complete in this genome):
(1) Nitrate => Nitrite. Nitrite + Acceptor + H2O <=> Nitrate + Reduced acceptor (R00798, EC 1.7.99.-). Catalysed by nitrate reductase / nitrite oxidoreductase, alpha subunit: Bcep1808_5656; nitrate reductase / nitrite oxidoreductase, beta subunit: Bcep1808_5657; nitrate reductase gamma subunit: Bcep1808_5659. Alternatively: Nitrate + Hydroquinone <=> Nitrite + Quinone + H2O (R09497, EC 1.7.5.1). Catalysed by nitrate reductase / nitrite oxidoreductase, alpha subunit: Bcep1808_5656; nitrate reductase / nitrite oxidoreductase, beta subunit: Bcep1808_5657; nitrate reductase gamma subunit: Bcep1808_5659.
(2) Nitrite => Ammonia. Ammonia + 3 NAD+ + 2 H2O <=> Nitrite + 3 NADH + 3 H+ (R00787, EC 1.7.1.15). Catalysed by nitrite reductase (NADH) large subunit: Bcep1808_5045; nitrite reductase (NADH) small subunit: Bcep1808_5044.

Further reactions:
Nitrogen => Ammonia. 16 ATP + Nitrogen + 8 Reduced ferredoxin + 8 H+ + 16 H2O <=> 16 Orthophosphate + 16 ADP + 8 Oxidized ferredoxin + 2 Ammonia + Hydrogen (R05185, EC 1.18.6.1). Catalysed by nitrogenase molybdenum-iron protein alpha chain: Bcep1808_6016; nitrogenase iron protein NifH: Bcep1808_6015; nitrogenase molybdenum-iron protein beta chain: Bcep1808_6017.

Modules complete in this genome:
Dissimilatory nitrate reduction, nitrate => ammonia (M00530)
Nitrogen fixation, nitrogen => ammonia (M00175)
